Butanoate metabolism in Streptococcus agalactiae MRI Z1 216
Subsystem of AGORA2 Streptococcus agalactiae MRI Z1 216, a genome-scale metabolic model of Streptococcus agalactiae MRI Z1 216, version 2.01. It holds 5 reactions and 10 genes.

reaction | equation | compartment | EC | gene rule | PMID
acetolactate decarboxylase | (S)-2-Acetolactate + proton => (R)-Acetoin + Carbon dioxide | cytosol | 4.1.1.5 | SAG0164_RS17360 or WP_000005476.1 | -
acetoin dehydrogenase complex | (R)-Acetoin + Coenzyme A + Nicotinamide adenine dinucleotide <=> Acetaldehyde + Acetyl-CoA + proton + Nicotinamide adenine dinucleotide - reduced | cytosol | 2.3.1.190 | SAG0164_RS22875 and SAG0164_RS22880 and SAG0164_RS22890 and SAG0164_RS22885 | -
R R butanediol dehydrogenase | R R 2 3 Butanediol + Nicotinamide adenine dinucleotide <=> (R)-Acetoin + proton + Nicotinamide adenine dinucleotide - reduced | cytosol | 1.1.1.4 | SAG0164_RS23970 | -
acetoacetyl-CoA reductase reversible | Acetoacetyl-CoA + proton + Nicotinamide adenine dinucleotide phosphate - reduced => (S)-3-hydroxybutanoyl-CoA(4-) + Nicotinamide adenine dinucleotide phosphate | cytosol | - | (WP_000153120.1 or SAG0164_RS20320) or (SAG0164_RS20320 or WP_000153120.1) | -
succinate-semialdehyde dehydrogenase (NAD), reversible | Water + Nicotinamide adenine dinucleotide + Succinic semialdehyde <=> 2 proton + Nicotinamide adenine dinucleotide - reduced + Succinate | cytosol | 1.2.1.16, 1.2.1.24 | SAG0164_RS16735 | -

Genes: SAG0164_RS17360, WP_000005476.1, SAG0164_RS22875, SAG0164_RS22880, SAG0164_RS22890, SAG0164_RS22885, SAG0164_RS23970, WP_000153120.1, SAG0164_RS20320, SAG0164_RS16735